A KEGG organism pathway
Organism: Streptococcus equi subsp. zooepidemicus CY (Prokaryotes > Bacteria > Bacilli > Streptococcus)
Projected from a reference pathway through KEGG orthologs, so not all of it need apply to this organism.

## Reactions
- Acrylamide => Acrylic acid. Acrylic acid + Ammonia <=> Acrylamide + H2O (R05551, EC 3.5.1.4). Catalysed by amidase: Q426_03285.
- 2-Phenylacetamide => Phenylacetic acid. 2-Phenylacetamide + H2O <=> Phenylacetic acid + Ammonia (R02540, EC 3.5.1.4). Catalysed by amidase: Q426_03285.

This pathway is Styrene degradation - Streptococcus equi subsp. zooepidemicus CY.
KEGG pathway sequ00643
Class: Metabolism > Xenobiotics biodegradation and metabolism
